W295_S160.asm1 (Gibbons-Lab/2023_cdiff_venturelli): Glyoxylate and dicarboxylate metabolism
Organism: an organism or community that the file does not name
4 reactions and 5 genes.
The model file names no subsystems; reactions are grouped by the subsystem or pathway that their identifiers have in BiGG, VMH, KEGG or MetaCyc, so a group may be only a fragment of its pathway.

1. Glycolate oxidase (GLYCTO1), EC 1.1.3.15
   Glycolate + O2 → Glyoxylate + Hydrogen peroxide  (cytosol)
   Genes: W295_S160_k141_52_77
   Rhea 25311, 25312; KEGG R00475; MetaNetX MNXR100338

2. Serine-glyoxilate aminotransferase (SPT_syn), EC 2.6.1.45
   Glyoxylate + L-Serine ⇌ Glycine + Hydroxypyruvate  (cytosol)
   Genes: W295_S160_k141_126_41
   Rhea 19125, 19126; KEGG R00588; MetaNetX MNXR104361

3. (3R)-3-Hydroxybutanoyl-CoA hydro-lyase (HBCHLR), EC 4.2.1.55
   (R)-3-Hydroxybutyryl-CoA ⇌ Crotonoyl-CoA + H2O  (cytosol)
   Genes: W295_S160_k141_139_26 or W295_S160_k141_8_614
   MetaNetX MNXR94890

4. Tartronate semialdehyde reductase (NADP) (TRSARyr)
   2-Hydroxy-3-oxopropanoate + H+ + NADPH → (R)-Glycerate + NADP+  (cytosol)
   Genes: W295_S160_k141_103_317